Cardiolipin Biosynthesis CL(i-13:0/i-18:0/i-21:0/i-24:0) (SMP0059141, PW060080)

Organism: Homo sapiens
Category: Disease

Summary:
Cardiolipin (CL) is an important component of the inner mitochondrial membrane where it constitutes about 20% of the total lipid composition. It is essential for the optimal function of numerous enzymes that are involved in mitochondrial energy metabolism. (Wikipedia) Cardiolipin biosynthesis occurs mainly in the mitochondria, but there also exists an alternative synthesis route for CDP-diacylglycerol that takes place in the endoplasmic reticulum. This second route may supplement this pathway. All membrane-localized enzymes are coloured dark green in the image. First, dihydroxyacetone phosphate (or glycerone phosphate) from glycolysis is used by the cytosolic enzyme glycerol-3-phosphate dehydrogenase [NAD(+)] to synthesize sn-glycerol 3-phosphate. Second, the mitochondrial outer membrane enzyme glycerol-3-phosphate acyltransferase esterifies an acyl-group to the sn-1 position of sn-glycerol 3-phosphate to form 1-acyl-sn-glycerol 3-phosphate (lysophosphatidic acid or LPA). Third, the enzyme 1-acyl-sn-glycerol-3-phosphate acyltransferase converts LPA into phosphatidic acid (PA or 1,2-diacyl-sn-glycerol 3-phosphate) by esterifying an acyl-group to the sn-2 position of the glycerol backbone. PA is then transferred to the inner mitochondrial membrane to continue cardiolipin synthesis. Fourth, magnesium-dependent phosphatidate cytidylyltransferase catalyzes the conversion of PA into CDP-diacylglycerol. Fifth, CDP-diacylglycerol--glycerol-3-phosphate 3-phosphatidyltransferase synthesizes phosphatidylglycerophosphate (PGP). Sixth, phosphatidylglycerophosphatase and protein-tyrosine phosphatase dephosphorylates PGP to form phosphatidylglycerol (PG). Last, cardiolipin synthase catalyzes the synthesis of cardiolipin by transferring a phosphatidyl group from a second CDP-diacylglycerol to PG. It requires a divalent metal cation cofactor. Newly synthesized cardiolipins undergo remodeling, a process carried out by the enzyme tafazzin. A mutated tafazzin gene disrupts this post-synthetic remodeling and causes Barth syndrome (BTHS), an X-linked human disease (PMID: 16973164). BTHS patients seem to lack acyl specificity and consequently, many potential cardiolipin species can exist (PMID: 16226238).

Reactions:
1. NADH + Dihydroxyacetone phosphate + Hydrogen Ion => NAD + Glycerol 3-phosphate; catalysed by Glycerol-3-phosphate dehydrogenase [NAD(+)], cytoplasmic (GPD1)
2. Isotridecanoyl-CoA + Glycerol 3-phosphate => Coenzyme A + LPA(i-13:0/0:0); catalysed by Glycerol-3-phosphate acyltransferase 1, mitochondrial (GPAM)
3. LPA(i-13:0/0:0) + Isooctadecanoyl-CoA => Coenzyme A + PA(i-13:0/i-18:0); catalysed by 1-acyl-sn-glycerol-3-phosphate acyltransferase epsilon (AGPAT5)
4. Cytidine triphosphate + PA(i-13:0/i-18:0) => CDP-DG(i-13:0/i-18:0) + Pyrophosphate; catalysed by Phosphatidate cytidylyltransferase 2 (CDS2); EC 2.7.7.41
5. CDP-DG(i-13:0/i-18:0) + Glycerol 3-phosphate => Cytidine monophosphate + PGP(i-13:0/i-18:0); catalysed by CDP-diacylglycerol--glycerol-3-phosphate 3-phosphatidyltransferase, mitochondrial (PGS1); EC 2.7.8.5
6. PGP(i-13:0/i-18:0) + Water => PG(i-13:0/i-18:0) + Phosphate; catalysed by Phosphatidylglycerophosphatase and protein-tyrosine phosphatase 1 (PTPMT1)
7. PG(i-13:0/i-18:0) + CDP-DG(i-21:0/i-24:0) => Cytidine monophosphate + CL(i-13:0/i-18:0/i-21:0/i-24:0); catalysed by Cardiolipin synthase (CRLS1)

Linked pathways:
Glycolysis via Dihydroxyacetone phosphate

Proteins:
Phosphatidate cytidylyltransferase 2 (CDS2, O95674); Cardiolipin synthase (CRLS1, Q9UJA2); CDP-diacylglycerol--glycerol-3-phosphate 3-phosphatidyltransferase, mitochondrial (PGS1, Q32NB8); Glycerol-3-phosphate acyltransferase 1, mitochondrial (GPAM, Q9HCL2); Glycerol-3-phosphate dehydrogenase [NAD(+)], cytoplasmic (GPD1, P21695); Phosphatidylglycerophosphatase and protein-tyrosine phosphatase 1 (PTPMT1, Q8WUK0); 1-acyl-sn-glycerol-3-phosphate acyltransferase epsilon (AGPAT5, Q9NUQ2)

Metabolites:
CDP-DG(i-13:0/i-18:0); CDP-DG(i-21:0/i-24:0); CL(i-13:0/i-18:0/i-21:0/i-24:0); Coenzyme A; Cytidine monophosphate; Cytidine triphosphate; Dihydroxyacetone phosphate; Glycerol 3-phosphate; Hydrogen Ion; Isooctadecanoyl-CoA; Isotridecanoyl-CoA; LPA(i-13:0/0:0); NAD; NADH; PA(i-13:0/i-18:0); PG(i-13:0/i-18:0); PGP(i-13:0/i-18:0); Phosphate; Pyrophosphate; Water

References:
PMID 16678169, PMID 21173190, PMID 22409430, PMID 18238778, PMID 16460752, PMID 24549054, PMID 7772607, PMID 14702039, PMID 17974005